# Tryptophan metabolism - Haemophilus influenzae F3031 (nontypeable)
KEGG pathway hif00380
Organism: Haemophilus influenzae F3031 (nontypeable) (Prokaryotes > Bacteria > other Gammaproteobacteria > Haemophilus)
Projected from a reference pathway through KEGG orthologs, so not all of it need apply to this organism.
Class: Metabolism > Amino acid metabolism

[Reactions]
3-Hydroxyanthranilate => Cinnavalininate. 2 3-Hydroxyanthranilate + 4 Oxygen <=> Cinnavalininate + 2 Superoxide + 2 Hydrogen peroxide + 2 H+ (R02670, EC 1.11.1.6). Catalysed by catalase: HIBPF_13770.
2-Oxoadipate => Glutaryl-CoA. 2-Oxoadipate + CoA + NAD+ <=> Glutaryl-CoA + CO2 + NADH + H+ (R01933, EC 1.2.1.-). Catalysed by dihydrolipoyl dehydrogenase: HIBPF_06070; 2-oxoglutarate dehydrogenase E2 component (dihydrolipoamide succinyltransferase): HIBPF_05800.
